beta-Alanine metabolism in Firmicutes bacterium CAG:475 (metagenomic species pangenome msp_0567)
Subsystem of Gut microbiome atlas model msp_0567, a genome-scale metabolic model of Firmicutes bacterium CAG:475 (metagenomic species pangenome msp_0567). It holds 3 reactions.
The model file names no subsystems; reactions are grouped by the subsystem or pathway that their identifiers have in BiGG, VMH, KEGG or MetaCyc, so a group may be only a fragment of its pathway.

reaction | equation | compartment | EC | gene rule | PMID
beta-Aminopropion aldehyde:NAD+ oxidoreductase | H2O + NAD + 3-Aminopropanal → NADH + 2 H+ + beta-Alanine | cytosol | 1.2.1.3 | - | -
3-Aminopropanoate:2-oxoglutarate aminotransferase | 2-Oxoglutarate + beta-Alanine ⇌ L-Glutamate + 3-Oxopropanoate | cytosol | 2.6.1.19, 2.6.1.55 | - | -
Propanoyl-CoA:(acceptor) 2,3-oxidoreductase | Acrylyl-CoA + FADH2 → FAD + Propionyl-CoA | cytosol | 1.3.99.3 | - | -